Metabolic pathways - Zootoca vivipara (common lizard) (part 9 of 13)
KEGG pathway zvi01100
Organism: Zootoca vivipara (common lizard) (Eukaryotes > Animals > Reptiles > Squamata)
Derived from the reference map by orthology, which does not show that the pathway is active here.

Further reactions
- Heme <=> Cytochrome c. Cytochrome c <=> Apocytochrome c + Heme (R02480, EC 4.4.1.17). Catalysed by cytochrome c heme-lyase: HCCS (118089244).
- Heme <=> Heme O. Heme + H2O + trans,trans-Farnesyl diphosphate <=> Heme O + Diphosphate (R07411, EC 2.5.1.141). Catalysed by heme o synthase: COX10 (118079914).
- Heme O <=> Heme A. Heme O + H2O + 2 Acceptor <=> Heme A + 2 Reduced acceptor (R07412, EC 1.17.99.9). Catalysed by heme a synthase: COX15 (118093971).
- L-Proline <=> Hydroxyproline. L-Proline + 2-Oxoglutarate + Oxygen <=> Hydroxyproline + Succinate + CO2 (R01252, EC 1.14.11.2). Catalysed by prolyl 4-hydroxylase: P4HA2 (118080348), P4HA3 (118085054), P4HA1 (118096244).
- Hydroxyproline <=> L-1-Pyrroline-3-hydroxy-5-carboxylate. Hydroxyproline + NAD+ <=> L-1-Pyrroline-3-hydroxy-5-carboxylate + NADH + H+ (R03291, EC 1.5.1.2). Catalysed by pyrroline-5-carboxylate reductase: PYCR1, PYCR3.
- Hydroxyproline <=> L-1-Pyrroline-3-hydroxy-5-carboxylate. Hydroxyproline + NADP+ <=> L-1-Pyrroline-3-hydroxy-5-carboxylate + NADPH + H+ (R03293, EC 1.5.1.2). Catalysed by pyrroline-5-carboxylate reductase: PYCR1, PYCR3.
- Hydroxyproline <=> L-1-Pyrroline-3-hydroxy-5-carboxylate. Hydroxyproline + Quinone <=> L-1-Pyrroline-3-hydroxy-5-carboxylate + Hydroquinone (R03295, EC 1.5.5.3). Catalysed by hydroxyproline dehydrogenase: PRODH2 (118095866).
- alpha-D-Ribose 1-phosphate <=> D-Ribose 5-phosphate (R01057, EC 5.4.2.2, 5.4.2.7). Catalysed by phosphoglucomutase: PGM1; phosphoglucomutase / phosphopentomutase: PGM2.
- UMP <=> UTP. UTP + H2O <=> UMP + Diphosphate (R00662, EC 3.6.1.9, 3.6.1.-). Catalysed by ectonucleotide pyrophosphatase/phosphodiesterase family member 1/3: ENPP1, ENPP3; putative bifunctional nucleoside triphosphate pyrophosphatase / methyltransferase: ASMTL.
- UMP <=> Uridine. UMP + H2O <=> Uridine + Orthophosphate (R00963, EC 3.1.3.5). Catalysed by 5'-nucleotidase: NT5C, NT5C1B, LOC118086598, NT5C1A, LOC118088225, NT5M, NT5C2; 5'-nucleotidase: NT5E.
- UMP <=> Uridine. UTP + Uridine <=> UDP + UMP (R00967). Catalysed by uridine kinase: UCK2, LOC118082928, UCK1, UCKL1.
- UMP <=> Uridine. GTP + Uridine <=> GDP + UMP (R00968, EC 2.7.1.48). Catalysed by uridine kinase: UCK2, LOC118082928, UCK1, UCKL1.
- UMP <=> Uridine. ITP + Uridine <=> IDP + UMP (R00970). Catalysed by uridine kinase: UCK2, LOC118082928, UCK1, UCKL1.
- UMP <=> Uridine. dGTP + Uridine <=> dGDP + UMP (R01880). Catalysed by uridine kinase: UCK2, LOC118082928, UCK1, UCKL1.
- UMP <=> Uridine. dTTP + Uridine <=> dTDP + UMP (R02097). Catalysed by uridine kinase: UCK2, LOC118082928, UCK1, UCKL1.
- UMP <=> Uridine. dCTP + Uridine <=> dCDP + UMP (R02327). Catalysed by uridine kinase: UCK2, LOC118082928, UCK1, UCKL1.
- UMP <=> Uridine. dUTP + Uridine <=> dUDP + UMP (R02332). Catalysed by uridine kinase: UCK2, LOC118082928, UCK1, UCKL1.
- Riboflavin <=> FMN. FMN + H2O <=> Riboflavin + Orthophosphate (R00548, EC 3.1.3.2). Catalysed by tartrate-resistant acid phosphatase type 5: ACP5 (118075355); low molecular weight phosphotyrosine protein phosphatase: ACP1; lysosomal acid phosphatase: ACP2 (118084847).
- FAD <=> FMN. FAD + H2O <=> AMP + FMN (R00160, EC 3.6.1.9). Catalysed by ectonucleotide pyrophosphatase/phosphodiesterase family member 1/3: ENPP1, ENPP3.
- Thiamin diphosphate <=> Thiamin monophosphate. Thiamin diphosphate + H2O <=> Thiamin monophosphate + Orthophosphate (R00615, EC 3.6.1.15). Catalysed by nucleoside-triphosphatase: NTPCR.
- Thiamin diphosphate <=> Thiamin triphosphate. Thiamin triphosphate + H2O <=> Thiamin diphosphate + Orthophosphate (R00618, EC 3.6.1.28). Catalysed by thiamine-triphosphatase: THTPA (118094976).
- Thiamin diphosphate <=> Thiamin triphosphate. Thiamin diphosphate + ADP <=> Thiamin triphosphate + AMP (R11319, EC 2.7.4.3). Catalysed by adenylate kinase: 118075336, AK1, AK8, AK7, AK2, AK5, AK4, 118091548.
- 1-Phosphatidyl-D-myo-inositol <=> Inositol 1-phosphate. 1-Phosphatidyl-D-myo-inositol + H2O <=> Inositol 1-phosphate + 1,2-Diacyl-sn-glycerol (R03332, EC 3.1.4.11, 4.6.1.13). Catalysed by phosphatidylinositol phospholipase C, gamma-1: PLCG1, 118089856; 1-phosphatidylinositol phosphodiesterase: 118083734; phosphatidylinositol phospholipase C, delta: PLCD4, PLCD1, PLCD3; phosphatidylinositol phospholipase C, beta: PLCB3, PLCB4, PLCB1, PLCB2; phosphatidylinositol phospholipase C, gamma-2: PLCG2; phosphatidylinositol phospholipase C, epsilon: PLCE1; phosphatidylinositol phospholipase C, zeta: 118091191, PLCZ1; phosphatidylinositol phospholipase C, eta: PLCH2, PLCH1.
- Inositol 1-phosphate <=> myo-Inositol. Inositol 1-phosphate + H2O <=> myo-Inositol + Orthophosphate (R01185, EC 3.1.3.25). Catalysed by myo-inositol-1(or 4)-monophosphatase: IMPA1, IMPA2.
- myo-Inositol + CDP-diacylglycerol <=> 1-Phosphatidyl-D-myo-inositol. CDP-diacylglycerol + myo-Inositol <=> CMP + 1-Phosphatidyl-D-myo-inositol (R01802, EC 2.7.8.11). Catalysed by CDP-diacylglycerol--inositol 3-phosphatidyltransferase: CDIPT (118095387).
- 1-Phosphatidyl-D-myo-inositol <=> 1-Phosphatidyl-1D-myo-inositol 3-phosphate. ATP + 1-Phosphatidyl-D-myo-inositol <=> ADP + 1-Phosphatidyl-1D-myo-inositol 3-phosphate (R03362, EC 2.7.1.137, 2.7.1.154). Catalysed by phosphatidylinositol 3-kinase: PIK3C3 (118077111); phosphatidylinositol-4-phosphate 3-kinase: PIK3C2A (118087490), PIK3C2B (118088148).
- 1-Phosphatidyl-D-myo-inositol <=> 1-Phosphatidyl-1D-myo-inositol 3-phosphate. 1-Phosphatidyl-1D-myo-inositol 3-phosphate + H2O <=> 1-Phosphatidyl-D-myo-inositol + Orthophosphate (R03363, EC 3.1.3.64, 3.1.3.67). Catalysed by myotubularin: MTM1 (118084031); phosphatidylinositol-3,4,5-trisphosphate 3-phosphatase and dual-specificity protein phosphatase PTEN: PTEN (118096089).
- 1-Phosphatidyl-D-myo-inositol <=> 1-Phosphatidyl-1D-myo-inositol 4-phosphate. 1-Phosphatidyl-1D-myo-inositol 4-phosphate + H2O <=> 1-Phosphatidyl-D-myo-inositol + Orthophosphate (R11680, EC 3.1.3.-). Catalysed by phosphatidylinositol 4-phosphatase: SACM1L (118091880); phosphatidylinositol 4-phosphatase: INPP5F (118096073).
- 1-Phosphatidyl-1D-myo-inositol 4-phosphate <=> 1-Phosphatidyl-D-myo-inositol 4,5-bisphosphate. 1-Phosphatidyl-D-myo-inositol 4,5-bisphosphate + H2O <=> 1-Phosphatidyl-1D-myo-inositol 4-phosphate + Orthophosphate (R04404, EC 3.1.3.36). Catalysed by inositol polyphosphate 5-phosphatase INPP5B/F: OCRL (118084052), INPP5B (118087332); inositol polyphosphate 5-phosphatase INPP5E: INPP5E (118083966); synaptojanin: SYNJ2 (118081974), SYNJ1 (118085223).
- 1-Phosphatidyl-1D-myo-inositol 4-phosphate <=> 1-Phosphatidyl-1D-myo-inositol 3,4-bisphosphate. ATP + 1-Phosphatidyl-1D-myo-inositol 4-phosphate <=> ADP + 1-Phosphatidyl-1D-myo-inositol 3,4-bisphosphate (R05795, EC 2.7.1.154). Catalysed by phosphatidylinositol-4-phosphate 3-kinase: PIK3C2A, PIK3C2B.
- 1-Phosphatidyl-1D-myo-inositol 3,4-bisphosphate <=> 1-Phosphatidyl-1D-myo-inositol 3-phosphate. 1-Phosphatidyl-1D-myo-inositol 3,4-bisphosphate + H2O <=> 1-Phosphatidyl-1D-myo-inositol 3-phosphate + Orthophosphate (R07299, EC 3.1.3.66). Catalysed by inositol polyphosphate-4-phosphatase: INPP4B, INPP4A.
- (GlcN)1 (Ino-P)1 <=> 6-(alpha-D-glucosaminyl)-1D-myo-inositol. G00144 + H2O <=> 6-(alpha-D-glucosaminyl)-1D-myo-inositol + Phosphatidate (R06623, EC 3.1.4.50). Catalysed by glycosylphosphatidylinositol phospholipase D: GPLD1 (118090549).
- (GlcN)1 (Ino(acyl)-P)1 (Man)3 (EtN)1 (P)1 <=> (GlcN)1 (Ino(acyl)-P)1 (Man)4 (EtN)1 (P)1. Dolichyl phosphate D-mannose + G00149 <=> Dolichyl phosphate + G00140 (R07129, EC 2.4.1.-). Catalysed by GPI mannosyltransferase 4: PIGZ (118093998).
- (GlcN)1 (Ino(acyl)-P)1 (Man)4 (EtN)1 (P)1 <=> (GlcN)1 (Ino(acyl)-P)1 (Man)4 (EtN)2 (P)2. Phosphatidylethanolamine + G00140 <=> 1,2-Diacyl-sn-glycerol + G00141 (R05923, EC 2.7.-.-). Catalysed by GPI ethanolamine phosphate transferase 2/3 subunit F: PIGF; GPI ethanolamine phosphate transferase 3 subunit O: PIGO.
- (GlcN)1 (Ino(acyl)-P)1 (Man)4 (EtN)2 (P)2 <=> (GlcN)1 (Ino(acyl)-P)1 (Man)4 (EtN)3 (P)3. Phosphatidylethanolamine + G00141 <=> 1,2-Diacyl-sn-glycerol + G00151 (R05924, EC 2.7.-.-). Catalysed by GPI ethanolamine phosphate transferase 2/3 subunit F: PIGF; ethanolamine phosphate transferase 2 subunit G: PIGG.
- Menaquinone <=> Menaquinol. Menaquinone + H+ + NADH <=> Menaquinol + NAD+ (R02964, EC 1.6.5.2). Catalysed by NAD(P)H dehydrogenase (quinone): NQO1 (118086323).
- 2-Polyprenyl-6-methoxyphenol <=> 2-Polyprenyl-6-methoxy-1,4-benzoquinone. 2-Polyprenyl-6-methoxyphenol + Oxygen <=> 2-Polyprenyl-6-methoxy-1,4-benzoquinone + H2O (R08773, EC 1.14.13.-). Catalysed by 4-hydroxy-3-polyprenylbenzoate 5-hydroxylase / 2-methoxy-6-polyprenylphenol 4-hydroxylase: COQ6.
- 2-Polyprenyl-6-methoxy-1,4-benzoquinone <=> 2-Polyprenyl-3-methyl-6-methoxy-1,4-benzoquinone. 2-Polyprenyl-6-methoxy-1,4-benzoquinone + S-Adenosyl-L-methionine <=> 2-Polyprenyl-3-methyl-6-methoxy-1,4-benzoquinone + S-Adenosyl-L-homocysteine (R08774). Catalysed by 2-methoxy-6-polyprenyl-1,4-benzoquinol methylase: COQ5.
- 2-Polyprenyl-3-methyl-6-methoxy-1,4-benzoquinone <=> 2-Polyprenyl-3-methyl-5-hydroxy-6-methoxy-1,4-benzoquinone. 2-Polyprenyl-3-methyl-6-methoxy-1,4-benzoquinone + Reduced acceptor + Oxygen <=> 2-Polyprenyl-3-methyl-5-hydroxy-6-methoxy-1,4-benzoquinone + Acceptor + H2O (R08775, EC 1.14.13.-). Catalysed by 3-demethoxyubiquinol 3-hydroxylase: COQ7.
- UDP-glucose <=> D-Glucose 1-phosphate. UDP-glucose + H2O <=> UMP + D-Glucose 1-phosphate (R00287, EC 3.6.1.9). Catalysed by ectonucleotide pyrophosphatase/phosphodiesterase family member 1/3: ENPP1, ENPP3.
- Sucrose <=> D-Glucose + D-Fructose. Sucrose + H2O <=> D-Fructose + D-Glucose (R00801, EC 3.2.1.20). Catalysed by alpha-glucosidase: 118090601; maltase-glucoamylase: SI; lysosomal alpha-glucosidase: GAA (118079704), 118092842; neutral alpha-glucosidase C: GANC (118083620).
- D-Glucose 1-phosphate <=> alpha-D-Glucose 1,6-bisphosphate. 3-Phospho-D-glyceroyl phosphate + D-Glucose 1-phosphate <=> 3-Phospho-D-glycerate + alpha-D-Glucose 1,6-bisphosphate (R01660, EC 2.7.1.106). Catalysed by glucose-1,6-bisphosphate synthase: PGM2L1 (118084992).
- alpha,alpha-Trehalose <=> D-Glucose. alpha,alpha-Trehalose + H2O <=> 2 D-Glucose (R00010, EC 3.2.1.28). Catalysed by alpha,alpha-trehalase: TREH (118097401).
- Cellobiose <=> D-Glucose. Cellobiose + H2O <=> 2 D-Glucose (R00306, EC 3.2.1.21). Catalysed by beta-glucosidase: 118087022; beta-glucosidase: LCTL.
- Cellodextrin <=> Cellobiose. Cellodextrin + (n-2) H2O <=> (n-2) D-Glucose + Cellobiose (R02887, EC 3.2.1.21). Catalysed by beta-glucosidase: 118087022; beta-glucosidase: LCTL.
- beta-D-Glucoside <=> D-Glucose. beta-D-Glucoside + H2O <=> D-Glucose + ROH (R03527, EC 3.2.1.21). Catalysed by beta-glucosidase: 118087022; beta-glucosidase: LCTL.
- UDP-glucuronate <=> D-Glucuronate. UDP-glucuronate + H2O <=> UDP + D-Glucuronate (R08615, EC 2.4.1.17). Catalysed by glucuronosyltransferase: 118094611, 118095005, 118096827, 118097390, 118097416.
- D-Glucuronolactone <=> D-Glucarate. D-Glucuronolactone + NAD+ + 2 H2O <=> D-Glucarate + NADH + H+ (R02957, EC 1.2.1.3). Catalysed by aldehyde dehydrogenase (NAD+): ALDH2, ALDH16A1, ALDH3A2; aldehyde dehydrogenase family 9 member A1: ALDH9A1; aldehyde dehydrogenase family 7 member A1: ALDH7A1.
- L-Arabitol <=> L-Arabinose. L-Arabitol + NAD+ <=> L-Arabinose + NADH + H+ (R01758, EC 1.1.1.21). Catalysed by aldehyde reductase: 118090994, 118091214.
- L-Arabitol <=> L-Arabinose. L-Arabitol + NADP+ <=> L-Arabinose + NADPH + H+ (R01759, EC 1.1.1.21). Catalysed by aldehyde reductase: 118090994, 118091214.
- (GlcNAc)3 (Man)3 (Asn)1 <=> (GlcNAc)3 (LFuc)1 (Man)3 (Asn)1. GDP-L-fucose + G00014 <=> GDP + G10770 (R09319, EC 2.4.1.68). Catalysed by glycoprotein 6-alpha-L-fucosyltransferase: FUT8.
- (Gal)1 (GlcNAc)3 (LFuc)1 (Man)3 (Asn)1 <=> (Gal)1 (GlcNAc)2 (LFuc)1 (Man)3 (Asn)1. G13057 + H2O <=> N-Acetyl-D-glucosamine + G13058 (R09323, EC 3.2.1.52). Catalysed by hexosaminidase: HEXD (118079885), 118092517.
- (GlcNAc)3 (LFuc)1 (Man)3 (Asn)1 <=> (GlcNAc)3 (LFuc)2 (Man)3. GDP-L-fucose + G10770 <=> GDP + G05477 (R11318, EC 2.4.1.214). Catalysed by glycoprotein 3-alpha-L-fucosyltransferase: 118078576.
- (GlcNAc)4 (Man)3 (Xyl)1 (Asn)1 <=> (GlcNAc)4 (LFuc)1 (Man)3 (Xyl)1 (Asn)1. GDP-L-fucose + G00179 <=> GDP + G13056 (R09318, EC 2.4.1.214). Catalysed by glycoprotein 3-alpha-L-fucosyltransferase: 118078576.
- Indole-3-acetaldehyde <=> Indole-3-acetate. Indole-3-acetaldehyde + NAD+ + H2O <=> Indole-3-acetate + NADH + H+ (R02678, EC 1.2.1.3). Catalysed by aldehyde dehydrogenase (NAD+): ALDH2, ALDH16A1, ALDH3A2; aldehyde dehydrogenase family 9 member A1: ALDH9A1; aldehyde dehydrogenase family 7 member A1: ALDH7A1.
- L-Tryptophan <=> Indolepyruvate. L-Tryptophan + H2O + Oxygen <=> Indolepyruvate + Ammonia + Hydrogen peroxide (R00677, EC 1.4.3.2). Catalysed by L-amino-acid oxidase: 118080102, 118080932, 118080933.
- 3,4-Dihydroxyphenylacetaldehyde <=> 3,4-Dihydroxyphenylacetate. 3,4-Dihydroxyphenylacetaldehyde + NAD+ + H2O <=> 3,4-Dihydroxyphenylacetate + NADH + H+ (R03300, EC 1.2.1.5). Catalysed by aldehyde dehydrogenase (NAD(P)+): ALDH3B1.
- 3,4-Dihydroxyphenylacetaldehyde <=> 3,4-Dihydroxyphenylacetate. 3,4-Dihydroxyphenylacetaldehyde + NADP+ + H2O <=> 3,4-Dihydroxyphenylacetate + NADPH + H+ (R03302, EC 1.2.1.5). Catalysed by aldehyde dehydrogenase (NAD(P)+): ALDH3B1.
- L-Formylkynurenine <=> Formylanthranilate. L-Formylkynurenine + H2O <=> Formylanthranilate + L-Alanine (R03936, EC 3.7.1.3). Catalysed by kynureninase: KYNU.
- Formylanthranilate <=> Anthranilate. Formylanthranilate + H2O <=> Formate + Anthranilate (R00988, EC 3.5.1.9). Catalysed by arylformamidase: AFMID.
- Anthranilate <=> L-Kynurenine. L-Kynurenine + H2O <=> Anthranilate + L-Alanine (R00987, EC 3.7.1.3). Catalysed by kynureninase: KYNU.
- L-Kynurenine <=> 4-(2-Aminophenyl)-2,4-dioxobutanoate. L-Kynurenine + 2-Oxoglutarate <=> 4-(2-Aminophenyl)-2,4-dioxobutanoate + L-Glutamate (R01956, EC 2.6.1.7). Catalysed by kynurenine---oxoglutarate transaminase / cysteine-S-conjugate beta-lyase / glutamine---phenylpyruvate transaminase: KYAT1, KYAT3; kynurenine/2-aminoadipate aminotransferase: 118084175, AADAT.
- 3-Hydroxyanthranilate <=> Cinnavalininate. 2 3-Hydroxyanthranilate + 4 Oxygen <=> Cinnavalininate + 2 Superoxide + 2 Hydrogen peroxide + 2 H+ (R02670, EC 1.11.1.6). Catalysed by catalase: CAT, 118088015.
- Nicotinate D-ribonucleotide <=> Nicotinate. Nicotinate D-ribonucleotide + Diphosphate + ADP + Orthophosphate <=> Nicotinate + 5-Phospho-alpha-D-ribose 1-diphosphate + ATP + H2O + H+ (R01724, EC 6.3.4.21). Catalysed by nicotinate phosphoribosyltransferase: NAPRT (118090282).
- Nicotinamide <=> 1-Methylnicotinamide. S-Adenosyl-L-methionine + Nicotinamide + H+ <=> S-Adenosyl-L-homocysteine + 1-Methylnicotinamide (R01269, EC 2.1.1.1). Catalysed by nicotinamide N-methyltransferase: 118097057, 118097205, 118097289.
- 1-Methylnicotinamide <=> N1-Methyl-4-pyridone-5-carboxamide. 1-Methylnicotinamide + Oxygen + H2O <=> N1-Methyl-4-pyridone-5-carboxamide + Hydrogen peroxide + H+ (R04085, EC 1.2.3.1). Catalysed by aldehyde oxidase: LOC118095602, LOC118095633.
- 1-Methylnicotinamide <=> N1-Methyl-2-pyridone-5-carboxamide. 1-Methylnicotinamide + Oxygen + H2O <=> N1-Methyl-2-pyridone-5-carboxamide + Hydrogen peroxide + H+ (R08408, EC 1.2.3.1). Catalysed by aldehyde oxidase: LOC118095602, LOC118095633.
- Nicotinate D-ribonucleotide <=> Deamino-NAD+. Deamino-NAD+ + H2O <=> AMP + Nicotinate D-ribonucleotide (R03004, EC 3.6.1.22, 3.6.1.9). Catalysed by ectonucleotide pyrophosphatase/phosphodiesterase family member 1/3: ENPP1, ENPP3; NAD+ diphosphatase: NUDT12 (118076726), NUDT13 (118096338).
- Nicotinate D-ribonucleotide <=> Nicotinate D-ribonucleoside. Nicotinate D-ribonucleotide + H2O <=> Nicotinate D-ribonucleoside + Orthophosphate (R03346, EC 3.1.3.5). Catalysed by 5'-nucleotidase: NT5C, NT5C1B, LOC118086598, NT5C1A, LOC118088225, NT5M, NT5C2; 5'-nucleotidase: NT5E.
- Nicotinate D-ribonucleoside <=> Nicotinate. Nicotinate D-ribonucleoside + Orthophosphate <=> Nicotinate + alpha-D-Ribose 1-phosphate + H+ (R02295, EC 2.4.2.1). Catalysed by purine-nucleoside phosphorylase: 118089541, PNP.
- Nicotinate D-ribonucleotide <=> Nicotinate D-ribonucleoside. Nicotinate D-ribonucleotide + ADP <=> Nicotinate D-ribonucleoside + ATP (R03347, EC 2.7.1.173). Catalysed by nicotinamide/nicotinate riboside kinase: NMRK1 (118076756), NMRK2 (118087410), NMRK2 (118092668).
- NAD+ <=> Nicotinamide. NAD+ + H2O <=> Nicotinamide + ADP-ribose (R00102, EC 3.2.2.6). Catalysed by ADP-ribosyl cyclase 1: HYKK (118084020); NAD(+) hydrolase SARM1: SARM1 (118096920).
- NAD+ <=> NADP+. ATP + NAD+ <=> ADP + NADP+ (R00104, EC 2.7.1.23). Catalysed by NAD+ kinase: NADK2 (118077116), NADK (118086394).
- NAD+ <=> Nicotinamide. NAD+ + Histone N6-acetyl-L-lysine + H2O <=> Nicotinamide + Histone-L-lysine + O-Acetyl-ADP-ribose + H+ (R10633, EC 2.3.1.286). Catalysed by NAD-dependent protein deacetylase sirtuin 1: SIRT1 (118096657); NAD-dependent protein deacetylase sirtuin 2: SIRT2 (118087394); NAD-dependent protein deacetylase sirtuin 3: SIRT3 (118088914); NAD-dependent protein deacetylase/lipoamidase sirtuin 4: SIRT4 (118075921); NAD-dependent protein deacetylase sirtuin 5: SIRT5 (118089735); NAD-dependent protein deacetylase sirtuin 6: SIRT6 (118085918); NAD-dependent protein deacetylase sirtuin 7: SIRT7 (118079751).
- NAD+ <=> Nicotinamide. NAD+ + Protein N6-acetyl-L-lysine + H2O <=> Nicotinamide + Protein lysine + O-Acetyl-ADP-ribose + H+ (R10634, EC 2.3.1.286). Catalysed by NAD-dependent protein deacetylase sirtuin 1: SIRT1; NAD-dependent protein deacetylase sirtuin 2: SIRT2; NAD-dependent protein deacetylase sirtuin 3: SIRT3; NAD-dependent protein deacetylase/lipoamidase sirtuin 4: SIRT4; NAD-dependent protein deacetylase sirtuin 5: SIRT5; NAD-dependent protein deacetylase sirtuin 6: SIRT6; NAD-dependent protein deacetylase sirtuin 7: SIRT7.
- NAD+ <=> NADP+. NADPH + NAD+ + H+ <=> NADP+ + NADH + H+ (R13176, EC 7.1.1.1). Catalysed by proton-translocating NAD(P)+ transhydrogenase: NNT (118077142), 118092866.
- dGDP <=> dGTP. dGTP + Pyruvate <=> dGDP + Phosphoenolpyruvate (R01858, EC 2.7.1.40). Catalysed by pyruvate kinase: PKM; pyruvate kinase isozymes R/L: PKLR.
- dGDP <=> dGMP. ATP + dGMP <=> ADP + dGDP (R02090, EC 2.7.4.8). Catalysed by guanylate kinase: GUK1.
- dCDP <=> dCMP. ATP + dCMP <=> ADP + dCDP (R01665, EC 2.7.4.14). Catalysed by UMP-CMP kinase: CMPK1; UMP-CMP kinase 2, mitochondrial: CMPK2.
- dCDP <=> dCMP. dCDP + H2O <=> dCMP + Orthophosphate (R01667, EC 3.6.1.12). Catalysed by dCTP diphosphatase: DCTPP1.
- Links Enzyme N6-(lipoyl)lysine + 4-Methyl-2-oxopentanoate and [Dihydrolipoyllysine-residue (2-methylpropanoyl)transferase] S-(3-methylbutanoyl)dihydrolipoyllysine. 4-Methyl-2-oxopentanoate + Enzyme N6-(lipoyl)lysine <=> [Dihydrolipoyllysine-residue (2-methylpropanoyl)transferase] S-(3-methylbutanoyl)dihydrolipoyllysine + CO2 (R01702, EC 1.2.4.4). Catalysed by 2-oxoisovalerate dehydrogenase E1 component subunit alpha: BCKDHA; 2-oxoisovalerate dehydrogenase E1 component subunit beta: BCKDHB.
- L-Arginine <=> N(omega)-Hydroxyarginine. L-Arginine + Oxygen + NADPH + H+ <=> N(omega)-Hydroxyarginine + NADP+ + H2O (R00558, EC 1.14.13.39). Catalysed by nitric-oxide synthase, brain: NOS1 (118075983); nitric-oxide synthase, inducible: NOS2 (118097243); nitric-oxide synthase, endothelial: NOS3 (118092264).
- N(omega)-Hydroxyarginine <=> Nitric oxide. NADPH + 2 N(omega)-Hydroxyarginine + 2 Oxygen + H+ <=> NADP+ + 2 Nitric oxide + 2 L-Citrulline + 2 H2O (R00111, EC 1.14.13.39). Catalysed by nitric-oxide synthase, brain: NOS1; nitric-oxide synthase, inducible: NOS2; nitric-oxide synthase, endothelial: NOS3.
- 4-Guanidinobutanoate <=> 4-Aminobutanoate. L-Arginine + 4-Aminobutanoate <=> L-Ornithine + 4-Guanidinobutanoate (R01989, EC 2.1.4.1). Catalysed by glycine amidinotransferase: GATM.
- 4-Aminobutanoate <=> Homocarnosine. ATP + L-Histidine + 4-Aminobutanoate <=> ADP + Orthophosphate + Homocarnosine (R01991, EC 6.3.2.11). Catalysed by carnosine synthase: CARNS1.
- 4-Aminobutanoate <=> Homocarnosine. Homocarnosine + H2O <=> 4-Aminobutanoate + L-Histidine (R01992, EC 3.4.13.18, 3.4.13.20). Catalysed by beta-Ala-His dipeptidase: LOC118089897, LOC118090242; cytosolic nonspecific dipeptidase: CNDP2.
- 4-Guanidinobutanoate <=> 4-Aminobutanoate. 4-Guanidinobutanoate + H2O <=> 4-Aminobutanoate + Urea (R01990, EC 3.5.3.7). Catalysed by taurocyamine/4-guanidinobutanoate/3-guanidinopropanoate hydrolase: AGMAT (118086142).
- D-Arginine <=> 5-Guanidino-2-oxopentanoate. D-Arginine + H2O + Oxygen <=> 5-Guanidino-2-oxopentanoate + Ammonia + Hydrogen peroxide (R02923, EC 1.4.3.3). Catalysed by D-amino-acid oxidase: DAO.
- L-Citrulline <=> L-Arginine. 2 L-Arginine + 4 Oxygen + 3 NADPH + 3 H+ <=> 2 Nitric oxide + 2 L-Citrulline + 3 NADP+ + 4 H2O (R00557, EC 1.14.13.39). Catalysed by nitric-oxide synthase, brain: NOS1; nitric-oxide synthase, inducible: NOS2; nitric-oxide synthase, endothelial: NOS3.
- Pyridoxal phosphate <=> Pyridoxamine phosphate. Pyridoxamine phosphate + H2O + Oxygen <=> Pyridoxal phosphate + Ammonia + Hydrogen peroxide (R00277, EC 1.4.3.5). Catalysed by pyridoxamine 5'-phosphate oxidase: PNPO.
- Pyridoxamine phosphate <=> Pyridoxamine. ATP + Pyridoxamine <=> ADP + Pyridoxamine phosphate (R02493, EC 2.7.1.35). Catalysed by pyridoxine kinase: PDXK.
- Pyridoxamine phosphate <=> Pyridoxamine. Pyridoxamine + Orthophosphate <=> Pyridoxamine phosphate + H2O (R02494, EC 3.1.3.74). Catalysed by pyridoxal phosphate phosphatase PHOSPHO2: PHOSPHO2.
- D-Gluconic acid <=> D-Glucono-1,5-lactone. D-Glucono-1,5-lactone + H2O <=> D-Gluconic acid (R01519, EC 3.1.1.17). Catalysed by gluconolactonase: RGN, LOC118084631.
- D-Gluconic acid <=> 6-Phospho-D-gluconate. ATP + D-Gluconic acid <=> ADP + 6-Phospho-D-gluconate (R01737, EC 2.7.1.12). Catalysed by gluconokinase: IDNK (118076739).
- Tryptamine <=> Indole-3-acetaldehyde. Tryptamine + H2O + Oxygen <=> Indole-3-acetaldehyde + Ammonia + Hydrogen peroxide (R02173, EC 1.4.3.22, 1.4.3.4). Catalysed by monoamine oxidase: 118084785, 118084786; diamine oxidase: AOC1 (118092275).
- Pregnenolone <=> 3beta-Hydroxypregn-5-en-20-one sulfate. Pregnenolone + Sulfate <=> 3beta-Hydroxypregn-5-en-20-one sulfate + H2O (R08942, EC 3.1.6.2). Catalysed by steryl-sulfatase: STS.
- Pregnenolone <=> 3beta-Hydroxypregn-5-en-20-one sulfate. Pregnenolone + 3'-Phosphoadenylyl sulfate <=> 3beta-Hydroxypregn-5-en-20-one sulfate + Adenosine 3',5'-bisphosphate (R08978, EC 2.8.2.2). Catalysed by alcohol sulfotransferase: LOC118082756, LOC118086720, LOC118086722, LOC118086723, LOC118086735, LOC118086736, LOC118087278, LOC118087279, SULT2A1, LOC118095017, LOC118095366.
- Androstenedione <=> 11beta-Hydroxyandrost-4-ene-3,17-dione. 2 Reduced adrenal ferredoxin + Androstenedione + Oxygen + 2 H+ <=> 11beta-Hydroxyandrost-4-ene-3,17-dione + 2 Oxidized adrenal ferredoxin + H2O (R02725, EC 1.14.15.4). Catalysed by steroid 11beta-monooxygenase: 118089700.
- 11beta-Hydroxyandrost-4-ene-3,17-dione <=> Adrenosterone. 11beta-Hydroxyandrost-4-ene-3,17-dione + NADP+ <=> Adrenosterone + NADPH + H+ (R04758, EC 1.1.1.146). Catalysed by corticosteroid 11-beta-dehydrogenase isozyme 1: 118076515, HSD11B1.
- Androstenedione <=> 5alpha-Androstane-3,17-dione. 5alpha-Androstane-3,17-dione + NADP+ <=> Androstenedione + NADPH + H+ (R10242, EC 1.3.1.22). Catalysed by 3-oxo-5-alpha-steroid 4-dehydrogenase 1: SRD5A1; 3-oxo-5-alpha-steroid 4-dehydrogenase 2: SRD5A2; 3-oxo-5-alpha-steroid 4-dehydrogenase 3 / polyprenol reductase: SRD5A3.
- 5alpha-Androstane-3,17-dione <=> Dihydrotestosterone. 5alpha-Androstane-3,17-dione + NADPH + H+ <=> Dihydrotestosterone + NADP+ (R13220, EC 1.1.1.51, 1.1.1.64). Catalysed by aldo-keto reductase family 1 member C3: 118090693, 118090694, 118090915; testosterone 17beta-dehydrogenase (NADP+): HSD17B3.
- 5alpha-Androstane-3,17-dione <=> Dihydrotestosterone. 5alpha-Androstane-3,17-dione + NADH + H+ <=> Dihydrotestosterone + NAD+ (R13221, EC 1.1.1.51). Catalysed by aldo-keto reductase family 1 member C3: 118090693, 118090694, 118090915.
- Androsterone <=> 5alpha-Androstane-3,17-dione. Androsterone + NAD+ <=> 5alpha-Androstane-3,17-dione + NADH + H+ (R02476, EC 1.1.1.239, 1.1.1.-). Catalysed by 17beta-estradiol 17-dehydrogenase / all-trans-retinol dehydrogenase (NAD+) / 3alpha(17beta)-hydroxysteroid dehydrogenase (NAD+): HSD17B6; 11-cis-retinol dehydrogenase / 3alpha-hydroxysteroid dehydrogenase: RDH5; retinol dehydrogenase / 3alpha-hydroxysteroid dehydrogenase: DHRS9.
- Androsterone <=> Androsterone glucuronide. Androsterone + UDP-glucuronate <=> Androsterone glucuronide + UDP (R02478, EC 2.4.1.17). Catalysed by glucuronosyltransferase: 118094611, 118095005, 118096827, 118097390, 118097416.
- Progesterone <=> 5beta-Pregnane-3,20-dione. 5beta-Pregnane-3,20-dione + Acceptor <=> Progesterone + Reduced acceptor (R02215, EC 1.3.99.6). Catalysed by 3-oxo-5-beta-steroid 4-dehydrogenase: AKR1D1.
- Progesterone <=> 11beta-Hydroxyprogesterone. Progesterone + 2 Reduced ferredoxin + Oxygen + 2 H+ <=> 11beta-Hydroxyprogesterone + 2 Oxidized ferredoxin + H2O (R02218, EC 1.14.15.4). Catalysed by steroid 11beta-monooxygenase: 118089700.
- Progesterone <=> 5beta-Pregnane-3,20-dione. Progesterone + NADPH + H+ <=> 5beta-Pregnane-3,20-dione + NADP+ (R02219, EC 1.3.1.3). Catalysed by 3-oxo-5-beta-steroid 4-dehydrogenase: AKR1D1.
- Dehydroepiandrosterone <=> Dehydroepiandrosterone sulfate. Dehydroepiandrosterone sulfate + H2O <=> Dehydroepiandrosterone + Sulfate (R03404, EC 3.1.6.2). Catalysed by steryl-sulfatase: STS.
- Dehydroepiandrosterone <=> Dehydroepiandrosterone sulfate. 3'-Phosphoadenylyl sulfate + Dehydroepiandrosterone <=> Adenosine 3',5'-bisphosphate + Dehydroepiandrosterone sulfate (R03405, EC 2.8.2.2). Catalysed by alcohol sulfotransferase: LOC118082756, LOC118086720, LOC118086722, LOC118086723, LOC118086735, LOC118086736, LOC118087278, LOC118087279, SULT2A1, LOC118095017, LOC118095366.
- Estrone <=> Estradiol-17beta. Estradiol-17beta + NAD+ <=> Estrone + NADH + H+ (R02352, EC 1.1.1.51, 1.1.1.62). Catalysed by aldo-keto reductase family 1 member C3: 118090693, 118090694, 118090915; 17beta-estradiol 17-dehydrogenase / very-long-chain 3-oxoacyl-CoA reductase: HSD17B12 (118085419); 17beta-estradiol 17-dehydrogenase / 3alpha(17beta)-hydroxysteroid dehydrogenase (NAD+): HSD17B2; 17beta-estradiol 17-dehydrogenase / all-trans-retinol dehydrogenase (NAD+) / 3alpha(17beta)-hydroxysteroid dehydrogenase (NAD+): HSD17B6; 17beta-estradiol 17-dehydrogenase / 3alpha(17beta)-hydroxysteroid dehydrogenase (NAD+) / 3-oxoacyl-[acyl-carrier protein] reductase alpha subunit: HSD17B8; 17beta-estradiol 17-dehydrogenase / 3beta-hydroxysteroid 3-dehydrogenase: HSD17B7.
- Estradiol-17beta <=> 19-Oxotestosterone. 19-Oxotestosterone + Oxygen + [Reduced NADPH---hemoprotein reductase] <=> Estradiol-17beta + Formate + [Oxidized NADPH---hemoprotein reductase] + H2O (R03087, EC 1.14.14.14). Catalysed by aromatase: CYP19A1.
- 19-Oxotestosterone <=> 19-Hydroxytestosterone. 19-Hydroxytestosterone + [Reduced NADPH---hemoprotein reductase] + Oxygen <=> 19-Oxotestosterone + [Oxidized NADPH---hemoprotein reductase] + 2 H2O (R04761, EC 1.14.14.14). Catalysed by aromatase: CYP19A1.
- 19-Hydroxytestosterone <=> Testosterone. Testosterone + [Reduced NADPH---hemoprotein reductase] + Oxygen <=> 19-Hydroxytestosterone + [Oxidized NADPH---hemoprotein reductase] + H2O (R02501, EC 1.14.14.14). Catalysed by aromatase: CYP19A1.
- Testosterone <=> Androstenediol. Testosterone + H+ + NADH <=> Androstenediol + NAD+ (R02499, EC 1.1.1.145, 5.3.3.1). Catalysed by 3beta-hydroxy-Delta5-steroid dehydrogenase / steroid Delta-isomerase: HSD3B2.
- Androstenediol <=> Dehydroepiandrosterone. Androstenediol + NAD+ <=> Dehydroepiandrosterone + NADH + H+ (R03406, EC 1.1.1.51). Catalysed by aldo-keto reductase family 1 member C3: 118090693, 118090694, 118090915.
- Androstenediol <=> Dehydroepiandrosterone. Androstenediol + NADP+ <=> Dehydroepiandrosterone + NADPH + H+ (R03407, EC 1.1.1.51). Catalysed by aldo-keto reductase family 1 member C3: 118090693, 118090694, 118090915.
- Estradiol-17beta <=> Estriol. Estradiol-17beta + H+ + Oxygen + NADPH <=> Estriol + NADP+ + H2O (R03089, EC 1.14.14.1). Catalysed by cytochrome P450 family 1 subfamily A1: 118084457.
- Estriol <=> 16alpha-Hydroxyestrone. Estriol + NAD+ <=> 16alpha-Hydroxyestrone + NADH + H+ (R04681, EC 1.1.1.62). Catalysed by 17beta-estradiol 17-dehydrogenase / very-long-chain 3-oxoacyl-CoA reductase: HSD17B12; 17beta-estradiol 17-dehydrogenase / 3alpha(17beta)-hydroxysteroid dehydrogenase (NAD+): HSD17B2; 17beta-estradiol 17-dehydrogenase / all-trans-retinol dehydrogenase (NAD+) / 3alpha(17beta)-hydroxysteroid dehydrogenase (NAD+): HSD17B6; 17beta-estradiol 17-dehydrogenase / 3alpha(17beta)-hydroxysteroid dehydrogenase (NAD+) / 3-oxoacyl-[acyl-carrier protein] reductase alpha subunit: HSD17B8; 17beta-estradiol 17-dehydrogenase / 3beta-hydroxysteroid 3-dehydrogenase: HSD17B7.
- Estriol <=> 16alpha-Hydroxyestrone. Estriol + NADP+ <=> 16alpha-Hydroxyestrone + NADPH + H+ (R04682, EC 1.1.1.62). Catalysed by 17beta-estradiol 17-dehydrogenase / very-long-chain 3-oxoacyl-CoA reductase: HSD17B12; 17beta-estradiol 17-dehydrogenase / 3alpha(17beta)-hydroxysteroid dehydrogenase (NAD+): HSD17B2; 17beta-estradiol 17-dehydrogenase / all-trans-retinol dehydrogenase (NAD+) / 3alpha(17beta)-hydroxysteroid dehydrogenase (NAD+): HSD17B6; 17beta-estradiol 17-dehydrogenase / 3alpha(17beta)-hydroxysteroid dehydrogenase (NAD+) / 3-oxoacyl-[acyl-carrier protein] reductase alpha subunit: HSD17B8; 17beta-estradiol 17-dehydrogenase / 3beta-hydroxysteroid 3-dehydrogenase: HSD17B7.
- Estrone <=> Estradiol-17beta. Estradiol-17beta + NADP+ <=> Estrone + NADPH + H+ (R02353, EC 1.1.1.51, 1.1.1.62). Catalysed by aldo-keto reductase family 1 member C3: 118090693, 118090694, 118090915; 17beta-estradiol 17-dehydrogenase / very-long-chain 3-oxoacyl-CoA reductase: HSD17B12; 17beta-estradiol 17-dehydrogenase / 3alpha(17beta)-hydroxysteroid dehydrogenase (NAD+): HSD17B2; 17beta-estradiol 17-dehydrogenase / all-trans-retinol dehydrogenase (NAD+) / 3alpha(17beta)-hydroxysteroid dehydrogenase (NAD+): HSD17B6; 17beta-estradiol 17-dehydrogenase / 3alpha(17beta)-hydroxysteroid dehydrogenase (NAD+) / 3-oxoacyl-[acyl-carrier protein] reductase alpha subunit: HSD17B8; 17beta-estradiol 17-dehydrogenase / 3beta-hydroxysteroid 3-dehydrogenase: HSD17B7.
